One subsystem of Path2Models BMID000000142398, a genome-scale metabolic model of Chlamydia trachomatis L1/115: 4 reactions and 2 genes.
The model assigns no subsystems; reactions are grouped by the KEGG pathway of their KEGG reaction, so a group may be only a fragment of its pathway. Arrows are two-way because the pipeline did not curate directions.

- nicotinate beta-D-ribonucleotide + H2O <-> beta-D-ribosylnicotinate + phosphate in the intracellular. Nicotinate D-ribonucleotide phosphohydrolase (EC 3.1.3.5), encoded by L1115_00221.
- H2O + NADP(+) <-> NAD(+) + phosphate in the intracellular. NADP+ 2'-phosphohydrolase (EC 3.1.3.-), no gene assigned.
- H2O + NAD(+) <-> 2 H(+) + AMP + beta-nicotinamide D-ribonucleotide in the intracellular. NAD+ phosphohydrolase (EC 3.6.1.22, 3.6.1.9, 6.5.1.2), no gene assigned.
- H2O + beta-nicotinamide D-ribonucleotide <-> beta-nicotinamide D-riboside + phosphate in the intracellular. Nicotinamide ribonucleotide phosphohydrolase (EC 3.1.3.5), encoded by L1115_00221 or MetaCyc_GJU4_229_MONOMER.

Subsystem: Nicotinate and nicotinamide metabolism